One subsystem of Nostoc-punctiforme (paromita98/RECONSTRUCTION-OF-GENOME-SCALE-METABOLIC-MODEL), a genome-scale metabolic model of Nostoc punctiforme: 7 reactions and 2 genes.

1. catechol:oxygen oxidoreductase, EC 1.14.18.1, 1.14.17.2
   O2 + 2 Catechol -> 2 H2O + 2 1,2-Benzoquinone  (cytosol)

2. L-Tyrosine,L-dopa:oxygen oxidoreductase, EC 1.14.18.1, 1.14.17.2
   O2 + L-Tyrosine -> H2O + Dopaquinone  (cytosol)

3. Hydroquinone:oxygen oxidoreductase, EC 1.14.18.1, 1.14.17.2
   O2 + 2 Quinol -> 2 H2O + 2 Chinone  (cytosol)

4. Monophenol,L-dopa:oxygen oxidoreductase, EC 1.14.18.1, 1.14.17.2
   H+ + O2 + NADH + Tyramine -> H2O + NAD + Dopamine  (cytosol)

5. 5,6-Dihydroxyindole:oxygen oxidoreductase, EC 1.14.18.1, 1.14.17.2
   O2 + 2 DHI -> 2 H2O + 2 Indole-5,6-quinone  (cytosol)

6. Photinus-luciferin:oxygen 4-oxidoreductase(decarboxylating,ATP-hydrolysing), EC 1.13.12.7
   O2 + ATP + Photinus luciferin -> PPi + 2 H+ + CO2 + AMP + Oxidized Photinus luciferin + hn  (cytosol)
   Genes: NC_010628_1_2510870_2509419 or NC_010628_1_7824757_7826199

7. 4-Coumarate:oxygen oxidoreductase, EC 1.14.18.1, 1.14.17.2
   O2 + 4-Coumarate -> H2O + Caffeoquinone  (cytosol)

Subsystem: firefly bioluminescence